Pathway: Carbon metabolism - Bartonella clarridgeiae
KEGG pathway bcd01200
Organism: Bartonella clarridgeiae (Prokaryotes > Bacteria > Alphaproteobacteria > Bartonella)
The steps and any description are KEGG's general ones. This genome's genes are matched to them by orthology.
Class: Pathway map

Carbon metabolism is the most basic aspect of life. This map presents an overall view of central carbon metabolism, where the number of carbons is shown for each compound denoted by a circle, excluding a cofactor (CoA, CoM, THF, or THMPT) that is replaced by an asterisk. The map contains carbon utilization pathways of glycolysis (map00010), pentose phosphate pathway (map00030), and citrate cycle (map00020), and six known carbon fixation pathways (map00710 and map00720) as well as some pathways of methane metabolism (map00680). The six carbon fixation pathways are: (1) reductive pentose phosphate cycle (Calvin cycle) in plants and cyanobacteria that perform oxygenic photosynthesis, (2) reductive citrate cycle in photosynthetic green sulfur bacteria and some chemolithoautotrophs, (3) 3-hydroxypropionate bi-cycle in photosynthetic green nonsulfur bacteria, two variants of 4-hydroxybutyrate pathways in Crenarchaeota called (4) hydroxypropionate-hydroxybutyrate cycle and (5) dicarboxylate-hydroxybutyrate cycle, and (6) reductive acetyl-CoA pathway in methanogenic bacteria.

## Citrate cycle (TCA cycle, Krebs cycle) (module M00009, complete in this genome)
1. Acetyl-CoA + Oxaloacetate <=> Citrate. Citrate + CoA <=> Acetyl-CoA + H2O + Oxaloacetate (R00351, EC 2.3.3.1). Catalysed by citrate synthase: gltA (BARCL_0865).
2. Citrate => Isocitrate. Citrate <=> cis-Aconitate + H2O (R01325, EC 4.2.1.3). Catalysed by aconitate hydratase A / 2-methylisocitrate dehydratase: acnA (BARCL_0129). Then: Isocitrate <=> cis-Aconitate + H2O (R01900, EC 4.2.1.3). Catalysed by aconitate hydratase A / 2-methylisocitrate dehydratase: acnA. Alternatively: Citrate <=> Isocitrate (R01324, EC 4.2.1.3). Catalysed by aconitate hydratase A / 2-methylisocitrate dehydratase: acnA.
3. Isocitrate => 2-Oxoglutarate. Isocitrate + NADP+ <=> Oxalosuccinate + NADPH + H+ (R01899, EC 1.1.1.42). Catalysed by isocitrate dehydrogenase: icdA (BARCL_0663). Then: Oxalosuccinate <=> 2-Oxoglutarate + CO2 (R00268, EC 1.1.1.42). Catalysed by isocitrate dehydrogenase: icdA. Alternatively: Isocitrate + NADP+ <=> 2-Oxoglutarate + CO2 + NADPH + H+ (R00267, EC 1.1.1.42). Catalysed by isocitrate dehydrogenase: icdA.
4. 2-Oxoglutarate + Enzyme N6-(lipoyl)lysine => [Dihydrolipoyllysine-residue succinyltransferase] S-succinyldihydrolipoyllysine. 2-Oxoglutarate + Thiamin diphosphate <=> 3-Carboxy-1-hydroxypropyl-ThPP + CO2 (R00621, EC 1.2.4.2). Catalysed by 2-oxoglutarate dehydrogenase E1 component: sucA (BARCL_1378). Then: 3-Carboxy-1-hydroxypropyl-ThPP + Enzyme N6-(lipoyl)lysine <=> [Dihydrolipoyllysine-residue succinyltransferase] S-succinyldihydrolipoyllysine + Thiamin diphosphate (R03316, EC 1.2.4.2). Catalysed by 2-oxoglutarate dehydrogenase E1 component: sucA. Alternatively: 2-Oxoglutarate + Enzyme N6-(lipoyl)lysine <=> [Dihydrolipoyllysine-residue succinyltransferase] S-succinyldihydrolipoyllysine + CO2 (R01700, EC 1.2.4.2). Catalysed by 2-oxoglutarate dehydrogenase E1 component: sucA.
5. [Dihydrolipoyllysine-residue succinyltransferase] S-succinyldihydrolipoyllysine => Succinyl-CoA + Enzyme N6-(dihydrolipoyl)lysine. Succinyl-CoA + Enzyme N6-(dihydrolipoyl)lysine <=> CoA + [Dihydrolipoyllysine-residue succinyltransferase] S-succinyldihydrolipoyllysine (R02570, EC 2.3.1.61). Catalysed by 2-oxoglutarate dehydrogenase E2 component (dihydrolipoamide succinyltransferase): sucB (BARCL_1377).
6. Enzyme N6-(dihydrolipoyl)lysine => Enzyme N6-(lipoyl)lysine. Enzyme N6-(dihydrolipoyl)lysine + NAD+ <=> Enzyme N6-(lipoyl)lysine + NADH + H+ (R07618, EC 1.8.1.4). Catalysed by dihydrolipoyl dehydrogenase: lpdA (BARCL_0596), lpdA (BARCL_1376).
7. Succinyl-CoA <=> Succinate. ATP + Succinate + CoA <=> ADP + Orthophosphate + Succinyl-CoA (R00405, EC 6.2.1.5). Catalysed by succinyl-CoA synthetase alpha subunit: sucD (BARCL_1379); succinyl-CoA synthetase beta subunit: sucC (BARCL_1380).
8. Succinate <=> Fumarate. Quinone + Succinate <=> Hydroquinone + Fumarate (R02164, EC 1.3.5.1). Catalysed by succinate dehydrogenase flavoprotein subunit: sdhA (BARCL_1298); succinate dehydrogenase iron-sulfur subunit: sdhB (BARCL_1297); succinate dehydrogenase cytochrome b subunit: sdhC (BARCL_1300); succinate dehydrogenase membrane anchor subunit: sdhD (BARCL_1299).
9. Fumarate <=> (S)-Malate. (S)-Malate <=> Fumarate + H2O (R01082, EC 4.2.1.2). Catalysed by fumarate hydratase, class II: fumC (BARCL_1145).
10. (S)-Malate <=> Oxaloacetate. (S)-Malate + NAD+ <=> Oxaloacetate + NADH + H+ (R00342, EC 1.1.1.37). Catalysed by malate dehydrogenase: mdh (BARCL_1381).

## Pentose phosphate pathway, non-oxidative phase, fructose-6P => ribose-5P (module M00007, complete in this genome)
1. D-Fructose 6-phosphate + D-Glyceraldehyde 3-phosphate <=> D-Erythrose 4-phosphate + D-Xylulose 5-phosphate (R01067, EC 2.2.1.1). Catalysed by transketolase: tktA (BARCL_1243).
2. D-Erythrose 4-phosphate + D-Fructose 6-phosphate <=> Sedoheptulose 7-phosphate + D-Glyceraldehyde 3-phosphate. Sedoheptulose 7-phosphate + D-Glyceraldehyde 3-phosphate <=> D-Erythrose 4-phosphate + D-Fructose 6-phosphate (R08575, EC 2.2.1.2). Catalysed by transaldolase: talC (BARCL_1277).
3. Sedoheptulose 7-phosphate + D-Glyceraldehyde 3-phosphate <=> D-Ribose 5-phosphate + D-Xylulose 5-phosphate (R01641, EC 2.2.1.1). Catalysed by transketolase: tktA.
4. D-Xylulose 5-phosphate <=> D-Ribulose 5-phosphate. D-Ribulose 5-phosphate <=> D-Xylulose 5-phosphate (R01529, EC 5.1.3.1). Catalysed by ribulose-phosphate 3-epimerase: rpe (BARCL_0697).
5. D-Ribulose 5-phosphate <=> D-Ribose 5-phosphate. D-Ribose 5-phosphate <=> D-Ribulose 5-phosphate (R01056, EC 5.3.1.6). Catalysed by ribose 5-phosphate isomerase A: rpiA (BARCL_0861).

## Glycine cleavage system (module M00621, complete in this genome)
1. Glycine + Lipoylprotein <=> [Protein]-S8-aminomethyldihydrolipoyllysine + CO2 (R03425, EC 1.4.4.2). Catalysed by glycine cleavage system P protein (glycine dehydrogenase): gcvP (BARCL_0507).
2. [Protein]-S8-aminomethyldihydrolipoyllysine + Tetrahydrofolate <=> Dihydrolipoylprotein + 5,10-Methylenetetrahydrofolate + Ammonia (R04125, EC 2.1.2.10). Catalysed by glycine cleavage system T protein (aminomethyltransferase): gcvT (BARCL_0505).
3. Dihydrolipoylprotein => Lipoylprotein. Dihydrolipoylprotein + NAD+ <=> Lipoylprotein + NADH + H+ (R03815, EC 1.8.1.4). Catalysed by dihydrolipoyl dehydrogenase: lpdA.
4. From the substrate of step 2: Glycine + Tetrahydrofolate => Ammonia + 5,10-Methylenetetrahydrofolate. Glycine + Tetrahydrofolate + NAD+ <=> 5,10-Methylenetetrahydrofolate + Ammonia + CO2 + NADH + H+ (R01221, EC 1.4.1.27). Catalysed by glycine cleavage system P protein (glycine dehydrogenase): gcvP; dihydrolipoyl dehydrogenase: lpdA; glycine cleavage system T protein (aminomethyltransferase): gcvT; glycine cleavage system H protein: gcvH (BARCL_0506).

## CAM (Crassulacean acid metabolism), light (module M00169, complete in this genome)
1. (S)-Malate <=> Pyruvate + CO2. (S)-Malate + NADP+ <=> Pyruvate + CO2 + NADPH + H+ (R00216, EC 1.1.1.40). Catalysed by malate dehydrogenase (oxaloacetate-decarboxylating)(NADP+): maeB (BARCL_0835).
2. Pyruvate => Phosphoenolpyruvate. ATP + Pyruvate + Orthophosphate <=> AMP + Phosphoenolpyruvate + Diphosphate (R00206, EC 2.7.9.1). Catalysed by pyruvate, orthophosphate dikinase: ppdK (BARCL_0369).

## Reductive pentose phosphate cycle (Calvin cycle) (module M00165, partly present)
1. CO2 + D-Ribulose 1,5-bisphosphate => 3-Phospho-D-glycerate. Reaction R00024. No gene is listed for this step.
2. 3-Phospho-D-glycerate <=> 3-Phospho-D-glyceroyl phosphate. ATP + 3-Phospho-D-glycerate <=> ADP + 3-Phospho-D-glyceroyl phosphate (R01512, EC 2.7.2.3). Catalysed by phosphoglycerate kinase: pgk (BARCL_1240).
3. 3-Phospho-D-glyceroyl phosphate <=> D-Glyceraldehyde 3-phosphate. D-Glyceraldehyde 3-phosphate + Orthophosphate + NAD+ <=> 3-Phospho-D-glyceroyl phosphate + NADH + H+ (R01061, EC 1.2.1.12). Catalysed by glyceraldehyde 3-phosphate dehydrogenase (phosphorylating): gapA (BARCL_1242).
4. D-Glyceraldehyde 3-phosphate <=> Glycerone phosphate (R01015, EC 5.3.1.1). Catalysed by triosephosphate isomerase (TIM): tpiA (BARCL_0586).
5. D-Glyceraldehyde 3-phosphate + Glycerone phosphate <=> D-Fructose 1,6-bisphosphate. D-Fructose 1,6-bisphosphate <=> Glycerone phosphate + D-Glyceraldehyde 3-phosphate (R01068, EC 4.1.2.13). Catalysed by fructose-bisphosphate aldolase, class I: fbaB (BARCL_1239).
6. D-Fructose 1,6-bisphosphate => D-Fructose 6-phosphate. D-Fructose 1,6-bisphosphate + H2O <=> D-Fructose 6-phosphate + Orthophosphate (R00762, EC 3.1.3.11). Catalysed by fructose-1,6-bisphosphatase II / sedoheptulose-1,7-bisphosphatase: glpX (BARCL_0667).
7. D-Fructose 6-phosphate + D-Glyceraldehyde 3-phosphate <=> D-Erythrose 4-phosphate + D-Xylulose 5-phosphate. Reaction R01067 (tktA), as in step 1 of module M00007.
8. D-Erythrose 4-phosphate + Glycerone phosphate => Sedoheptulose 1,7-bisphosphate. Sedoheptulose 1,7-bisphosphate <=> Glycerone phosphate + D-Erythrose 4-phosphate (R01829, EC 4.1.2.13). Catalysed by fructose-bisphosphate aldolase, class I: fbaB.
9. From the product of step 7: D-Erythrose 4-phosphate + D-Fructose 6-phosphate <=> Sedoheptulose 7-phosphate + D-Glyceraldehyde 3-phosphate. Reaction R08575 (talC), as in step 2 of module M00007.
10. From the product of step 8: Sedoheptulose 1,7-bisphosphate => Sedoheptulose 7-phosphate. Sedoheptulose 1,7-bisphosphate + H2O <=> Sedoheptulose 7-phosphate + Orthophosphate (R01845, EC 3.1.3.11, 3.1.3.37). Catalysed by fructose-1,6-bisphosphatase II / sedoheptulose-1,7-bisphosphatase: glpX.
11. Sedoheptulose 7-phosphate + D-Glyceraldehyde 3-phosphate <=> D-Ribose 5-phosphate + D-Xylulose 5-phosphate. Reaction R01641 (tktA), as in step 3 of module M00007.
12. D-Ribose 5-phosphate <=> D-Ribulose 5-phosphate. Reaction R01056 (rpiA), as in step 5 of module M00007.
13. From the product of step 11: D-Xylulose 5-phosphate <=> D-Ribulose 5-phosphate. Reaction R01529 (rpe), as in step 4 of module M00007.
14. D-Ribulose 5-phosphate => D-Ribulose 1,5-bisphosphate. Reaction R01523. No gene is listed for this step.

## Pentose phosphate pathway (Pentose phosphate cycle) (module M00004, partly present)
1. beta-D-Glucose 6-phosphate => D-Glucono-1,5-lactone 6-phosphate. Reaction R02736 or R10907. No gene is listed for this step.
2. D-Glucono-1,5-lactone 6-phosphate => 6-Phospho-D-gluconate. D-Glucono-1,5-lactone 6-phosphate + H2O <=> 6-Phospho-D-gluconate (R02035, EC 3.1.1.31). Catalysed by 6-phosphogluconolactonase: pgl (BARCL_0237).
3. 6-Phospho-D-gluconate => D-Ribulose 5-phosphate. Reaction R01528 or R10221. No gene is listed for this step.
4. D-Ribulose 5-phosphate <=> D-Xylulose 5-phosphate. Reaction R01529 (rpe), as in step 4 of module M00007.
5. From the product of step 3: D-Ribulose 5-phosphate <=> D-Ribose 5-phosphate. Reaction R01056 (rpiA), as in step 5 of module M00007.
6. D-Ribose 5-phosphate + D-Xylulose 5-phosphate <=> Sedoheptulose 7-phosphate + D-Glyceraldehyde 3-phosphate. Reaction R01641 (tktA), as in step 3 of module M00007.
7. Sedoheptulose 7-phosphate + D-Glyceraldehyde 3-phosphate <=> D-Erythrose 4-phosphate + D-Fructose 6-phosphate. Reaction R08575 (talC), as in step 2 of module M00007.
8. D-Erythrose 4-phosphate + D-Xylulose 5-phosphate <=> D-Fructose 6-phosphate + D-Glyceraldehyde 3-phosphate. Reaction R01067 (tktA), as in step 1 of module M00007.
9. D-Fructose 6-phosphate <=> alpha-D-Glucose 6-phosphate. alpha-D-Glucose 6-phosphate <=> D-Fructose 6-phosphate (R13199, EC 5.3.1.9). Catalysed by glucose-6-phosphate isomerase: pgi (BARCL_0249).
10. alpha-D-Glucose 6-phosphate <=> beta-D-Glucose 6-phosphate (R02739, EC 5.3.1.9). Catalysed by glucose-6-phosphate isomerase: pgi.

## Glycolysis (Embden-Meyerhof pathway), glucose => pyruvate (module M00001, partly present)
1. alpha-D-Glucose => alpha-D-Glucose 6-phosphate. Reaction R01786 or R02189 or R09085. No gene is listed for this step.
2. alpha-D-Glucose 6-phosphate <=> D-Fructose 6-phosphate. Reaction R13199 (pgi), as in step 9 of module M00004.
3. D-Fructose 6-phosphate => D-Fructose 1,6-bisphosphate. Reaction R00756 or R05805. No gene is listed for this step.
4. D-Fructose 1,6-bisphosphate <=> Glycerone phosphate + D-Glyceraldehyde 3-phosphate. Reaction R01068 (fbaB), as in step 5 of module M00165.
5. Glycerone phosphate <=> D-Glyceraldehyde 3-phosphate. Reaction R01015 (tpiA), as in step 4 of module M00165.
6. D-Glyceraldehyde 3-phosphate <=> 3-Phospho-D-glyceroyl phosphate. Reaction R01061 (gapA), as in step 3 of module M00165.
7. 3-Phospho-D-glyceroyl phosphate <=> 3-Phospho-D-glycerate. Reaction R01512 (pgk), as in step 2 of module M00165.
8. 3-Phospho-D-glycerate <=> 2-Phospho-D-glycerate. 2-Phospho-D-glycerate <=> 3-Phospho-D-glycerate (R01518, EC 5.4.2.11). Catalysed by 2,3-bisphosphoglycerate-dependent phosphoglycerate mutase: gpmA (BARCL_0257).
9. 2-Phospho-D-glycerate <=> Phosphoenolpyruvate. 2-Phospho-D-glycerate <=> Phosphoenolpyruvate + H2O (R00658, EC 4.2.1.11). Catalysed by enolase 1/2/3: eno (BARCL_0590).
10. Phosphoenolpyruvate => Pyruvate. Reaction R00200. No gene is listed for this step.

## Further reactions
  Acetyl-CoA => Malonyl-CoA. ATP + Acetyl-CoA + HCO3- <=> ADP + Orthophosphate + Malonyl-CoA (R00742, EC 6.4.1.2). Catalysed by acetyl-CoA carboxylase, biotin carboxylase subunit: accC (BARCL_0804); acetyl-CoA carboxylase carboxyl transferase subunit alpha: accA (BARCL_1353); acetyl-CoA carboxylase carboxyl transferase subunit beta: accD (BARCL_0041); acetyl-CoA carboxylase biotin carboxyl carrier protein: accB (BARCL_0805).
  Glycine => L-Serine. 5,10-Methylenetetrahydrofolate + Glycine + H2O <=> Tetrahydrofolate + L-Serine (R00945, EC 2.1.2.1). Catalysed by glycine hydroxymethyltransferase: glyA (BARCL_0828).
  10-Formyltetrahydrofolate => 5,10-Methenyltetrahydrofolate. 5,10-Methenyltetrahydrofolate + H2O <=> 10-Formyltetrahydrofolate + H+ (R01655, EC 3.5.4.9). Catalysed by methylenetetrahydrofolate dehydrogenase (NADP+) / methenyltetrahydrofolate cyclohydrolase: folD (BARCL_0238).
  5,10-Methenyltetrahydrofolate => 5,10-Methylenetetrahydrofolate. 5,10-Methylenetetrahydrofolate + NADP+ <=> 5,10-Methenyltetrahydrofolate + NADPH (R01220, EC 1.5.1.5). Catalysed by methylenetetrahydrofolate dehydrogenase (NADP+) / methenyltetrahydrofolate cyclohydrolase: folD.
  D-Ribose 5-phosphate <=> 5-Phospho-alpha-D-ribose 1-diphosphate. ATP + D-Ribose 5-phosphate <=> AMP + 5-Phospho-alpha-D-ribose 1-diphosphate (R01049, EC 2.7.6.1). Catalysed by ribose-phosphate pyrophosphokinase: prsA (BARCL_0322).
  (Z)-But-2-ene-1,2,3-tricarboxylate <=> (2S,3R)-3-Hydroxybutane-1,2,3-tricarboxylate. (2S,3R)-3-Hydroxybutane-1,2,3-tricarboxylate <=> (Z)-But-2-ene-1,2,3-tricarboxylate + H2O (R04425, EC 4.2.1.99). Catalysed by aconitate hydratase A / 2-methylisocitrate dehydratase: acnA.
  Pyruvate => Acetyl-CoA. Pyruvate + CoA + NAD+ <=> Acetyl-CoA + CO2 + NADH + H+ (R00209, EC 1.2.1.104). Catalysed by pyruvate dehydrogenase E1 component subunit alpha: pdhA (BARCL_0593); pyruvate dehydrogenase E1 component subunit beta: pdhB (BARCL_0594); dihydrolipoyl dehydrogenase: lpdA; pyruvate dehydrogenase E2 component (dihydrolipoyllysine-residue acetyltransferase): pdhC (BARCL_0595).
  2-Oxoglutarate => Succinyl-CoA. 2-Oxoglutarate + CoA + NAD+ <=> Succinyl-CoA + CO2 + NADH + H+ (R08549, EC 1.2.1.105). Catalysed by 2-oxoglutarate dehydrogenase E1 component: sucA; dihydrolipoyl dehydrogenase: lpdA; 2-oxoglutarate dehydrogenase E2 component (dihydrolipoamide succinyltransferase): sucB.
  alpha-D-Glucose 6-phosphate <=> beta-D-Fructose 6-phosphate (R02740, EC 5.3.1.9). Catalysed by glucose-6-phosphate isomerase: pgi.
  L-Serine => Ammonia + Pyruvate. L-Serine <=> Pyruvate + Ammonia (R00220, EC 4.3.1.17). Catalysed by L-serine dehydratase: sdaA (BARCL_0889).

## Modules complete in this genome
  Citrate cycle, first carbon oxidation, oxaloacetate => 2-oxoglutarate (M00010)
  Citrate cycle, second carbon oxidation, 2-oxoglutarate => oxaloacetate (M00011)
  PRPP biosynthesis, ribose-5P => PRPP (M00005)
  Pentose phosphate pathway, non-oxidative phase, fructose-6P => ribose-5P (M00007)
  Citrate cycle (TCA cycle, Krebs cycle) (M00009)
  Glycine cleavage system (M00621)
  Pyruvate oxidation, pyruvate => acetyl-CoA (M00307)
  CAM (Crassulacean acid metabolism), light (M00169)
